Cysteine and methionine metabolism in Clostridioides difficile R20291
Subsystem of Clostridium difficile R20291 (csbl/Jenior_CdifficileGENRE_2021), a genome-scale metabolic model of Clostridioides difficile R20291. It holds 19 reactions and 16 genes.
The model file names no subsystems; reactions are grouped by the subsystem or pathway that their identifiers have in BiGG, VMH, KEGG or MetaCyc, so a group may be only a fragment of its pathway.

1. acetyl-CoA:L-serine O-acetyltransferase, EC 2.3.1.30
   Acetyl-CoA + L-Serine -> CoA + O-Acetyl-L-serine  (cytosol)
   Genes: 645463.3.peg.1596

2. O3-acetyl-L-serine:hydrogen-sulfide 2-amino-2-carboxyethyltransferase, EC 2.5.1.47, 2.5.1.65
   H2S + O-Acetyl-L-serine -> Acetate + L-Cysteine  (cytosol)
   Genes: 645463.3.peg.1595

3. L-Cysteine hydrogen-sulfide-lyase (deaminating; pyruvate-forming), EC 4.1.99.1, 4.4.1.1, 4.4.1.28
   H2O + L-Cysteine -> NH3 + Pyruvate + H+ + H2S  (cytosol)
   Genes: 645463.3.peg.2744 or 645463.3.peg.2782 or 645463.3.peg.1978

4. 3-Mercaptopyruvate:cyanide sulfurtransferase, EC 2.8.1.2
   Sulfite + Mercaptopyruvate <-> Pyruvate + H2S2O3  (cytosol)
   Genes: 645463.3.peg.317

5. 3-sulfolactate bisulfite-lyase, EC 4.4.1.24
   3-Sulfolactate <-> Pyruvate + Sulfite  (cytosol)
   Genes: 645463.3.peg.1037

6. O-acetyl-L-homoserine acetate-lyase (L-homocysteine forming)
   H2S2O3 + O-Acetyl-L-homoserine + trdrd -> Acetate + H+ + Sulfite + Homocysteine + trdox  (cytosol)
   Genes: 645463.3.peg.1834

7. 5-Methyltetrahydrofolate:L-homocysteine S-methyltransferase, EC 2.1.1.13
   Homocysteine + 5-Methyltetrahydrofolate <-> L-Methionine + Tetrahydrofolate  (cytosol)

8. ATP:L-methionine S-adenosyltransferase, EC 2.5.1.6
   H2O + ATP + L-Methionine -> Phosphate + PPi + S-Adenosyl-L-methionine + H+  (cytosol)
   Genes: 645463.3.peg.143

9. S-adenosyl-L-methionine carboxy-lyase [(5-deoxy-5-adenosyl)(3-aminopropyl)methylsulfonium-forming], EC 4.1.1.50
   S-Adenosyl-L-methionine + H+ -> CO2 + S-Adenosylmethioninamine  (cytosol)
   Genes: 645463.3.peg.879

10. S-Adenosylmethioninamine:putrescine 3-aminopropyltransferase, EC 2.5.1.16
   Putrescine + S-Adenosylmethioninamine -> H+ + 5-Methylthioadenosine + Spermidine  (cytosol)
   Genes: 645463.3.peg.880

11. Methylthioadenosine methylthioribohydrolase, EC 3.2.2.16, 3.2.2.9
   H2O + 5-Methylthioadenosine <-> Adenine + 5-Methylthio-D-ribose  (cytosol)

12. S-Adenosyl-L-homocysteine homocysteinylribohydrolase, EC 3.2.2.9
   H2O + S-Adenosyl-homocysteine <-> Adenine + S-Ribosylhomocysteine  (cytosol)

13. S-Adenosyl-L-homocysteine hydrolase, EC 3.3.1.1
   H2O + S-Adenosyl-homocysteine <-> Homocysteine + Adenosine  (cytosol)
   Genes: 645463.3.peg.1351 or 645463.3.peg.1351

14. O-acetyl-L-homoserine:hydrogen sulfide S-(3-amino-3-carboxypropyl)transferase, EC 2.5.1.49, 4.2.99.10
   H2S + O-Acetyl-L-homoserine -> Acetate + Homocysteine  (cytosol)
   Genes: 645463.3.peg.1834

15. O4-succinyl-L-homoserine:hydrogen sulfide S-(3-amino-3-carboxypropyl)transferase, EC 2.5.1.-, 2.5.1.48
   2 H+ + H2S + O-Succinyl-L-homoserine -> Succinate + Homocysteine  (cytosol)
   Genes: 645463.3.peg.1834

16. Acetyl-CoA:L-homoserine O-acetyltransferase, EC 2.3.1.31
   Acetyl-CoA + L-Homoserine -> CoA + O-Acetyl-L-homoserine  (cytosol)
   Genes: 645463.3.peg.2083

17. 3-Mercaptolactate:NAD+ oxidoreductase, EC 1.1.1.27
   NAD + 3-Mercaptolactate <-> NADH + H+ + Mercaptopyruvate  (cytosol)
   Genes: 645463.3.peg.2218

18. rxn01905, EC 1.4.1.-
   H2O + NAD + 3-Sulfinoalanine <-> NADH + NH3 + H+ + 3-Sulfinopyruvate  (cytosol)
   Genes: 645463.3.peg.412

19. Succinyl-CoA:L-homoserine O-succinyltransferase, EC 2.3.1.46
   Succinyl-CoA + L-Homoserine -> CoA + O-Succinyl-L-homoserine  (cytosol)
   Genes: 645463.3.peg.1835